# Microbial metabolism in diverse environments - Streptomyces armeniacus (part 1 of 2)
KEGG pathway sarm01120
Organism: Streptomyces armeniacus (Prokaryotes > Bacteria > Actinomycetota > Streptomyces)
Genes are placed on KEGG's reference pathway by orthology. The organism may not use every step.
Class: Pathway map

## Pentose phosphate pathway (Pentose phosphate cycle) (module M00004, complete in this genome)
1) beta-D-Glucose 6-phosphate <=> D-Glucono-1,5-lactone 6-phosphate. beta-D-Glucose 6-phosphate + NADP+ <=> D-Glucono-1,5-lactone 6-phosphate + NADPH + H+ (R02736, EC 1.1.1.363, 1.1.1.49). Catalysed by glucose-6-phosphate 1-dehydrogenase: DVA86_00080, DVA86_10420. Alternatively: beta-D-Glucose 6-phosphate + NAD+ <=> D-Glucono-1,5-lactone 6-phosphate + NADH + H+ (R10907, EC 1.1.1.363). Catalysed by glucose-6-phosphate 1-dehydrogenase: DVA86_00080, DVA86_10420.
2) D-Glucono-1,5-lactone 6-phosphate <=> 6-Phospho-D-gluconate. D-Glucono-1,5-lactone 6-phosphate + H2O <=> 6-Phospho-D-gluconate (R02035, EC 3.1.1.31). Catalysed by 6-phosphogluconolactonase: pgl (DVA86_10410); 6-phosphogluconolactonase: DVA86_17145.
3) 6-Phospho-D-gluconate <=> D-Ribulose 5-phosphate. 6-Phospho-D-gluconate + NADP+ <=> D-Ribulose 5-phosphate + CO2 + NADPH + H+ (R01528, EC 1.1.1.44). Catalysed by 6-phosphogluconate dehydrogenase: gnd (DVA86_13375). Alternatively: 6-Phospho-D-gluconate + NAD+ <=> D-Ribulose 5-phosphate + CO2 + NADH + H+ (R10221, EC 1.1.1.343). Catalysed by 6-phosphogluconate dehydrogenase: gnd.
4) D-Ribulose 5-phosphate <=> D-Xylulose 5-phosphate (R01529, EC 5.1.3.1). Catalysed by ribulose-phosphate 3-epimerase: rpe (DVA86_12510).
5) From the product of step 3: D-Ribulose 5-phosphate <=> D-Ribose 5-phosphate. D-Ribose 5-phosphate <=> D-Ribulose 5-phosphate (R01056, EC 5.3.1.6). Catalysed by ribose 5-phosphate isomerase B: DVA86_16470, DVA86_33555.
6) D-Ribose 5-phosphate + D-Xylulose 5-phosphate <=> Sedoheptulose 7-phosphate + D-Glyceraldehyde 3-phosphate. Sedoheptulose 7-phosphate + D-Glyceraldehyde 3-phosphate <=> D-Ribose 5-phosphate + D-Xylulose 5-phosphate (R01641, EC 2.2.1.1). Catalysed by transketolase: DVA86_10430, DVA86_33395.
7) Sedoheptulose 7-phosphate + D-Glyceraldehyde 3-phosphate <=> D-Erythrose 4-phosphate + D-Fructose 6-phosphate (R08575, EC 2.2.1.2). Catalysed by transaldolase: tal (DVA86_10425).
8) D-Erythrose 4-phosphate + D-Xylulose 5-phosphate <=> D-Fructose 6-phosphate + D-Glyceraldehyde 3-phosphate. D-Fructose 6-phosphate + D-Glyceraldehyde 3-phosphate <=> D-Erythrose 4-phosphate + D-Xylulose 5-phosphate (R01067, EC 2.2.1.1). Catalysed by transketolase: DVA86_10430, DVA86_33395.
9) D-Fructose 6-phosphate <=> alpha-D-Glucose 6-phosphate. alpha-D-Glucose 6-phosphate <=> D-Fructose 6-phosphate (R13199, EC 5.3.1.9). Catalysed by glucose-6-phosphate isomerase: DVA86_10350.
10) alpha-D-Glucose 6-phosphate <=> beta-D-Glucose 6-phosphate (R02739, EC 5.3.1.9). Catalysed by glucose-6-phosphate isomerase: DVA86_10350.

## Ectoine biosynthesis, aspartate => ectoine (module M00033, complete in this genome)
1) L-Aspartate <=> 4-Phospho-L-aspartate. ATP + L-Aspartate <=> ADP + 4-Phospho-L-aspartate (R00480, EC 2.7.2.4). Catalysed by aspartate kinase: DVA86_31255.
2) 4-Phospho-L-aspartate <=> L-Aspartate 4-semialdehyde. L-Aspartate 4-semialdehyde + Orthophosphate + NADP+ <=> 4-Phospho-L-aspartate + NADPH + H+ (R02291, EC 1.2.1.11). Catalysed by aspartate-semialdehyde dehydrogenase: DVA86_31260, DVA86_34185.
3) L-Aspartate 4-semialdehyde <=> L-2,4-Diaminobutanoate. L-Glutamate + L-Aspartate 4-semialdehyde <=> 2-Oxoglutarate + L-2,4-Diaminobutanoate (R06977, EC 2.6.1.76). Catalysed by diaminobutyrate-2-oxoglutarate transaminase: ectB (DVA86_30380).
4) L-2,4-Diaminobutanoate <=> N(gamma)-Acetyldiaminobutyrate. L-2,4-Diaminobutanoate + Acetyl-CoA <=> N(gamma)-Acetyldiaminobutyrate + CoA (R06978, EC 2.3.1.178). Catalysed by L-2,4-diaminobutyric acid acetyltransferase: ectA (DVA86_30375).
5) N(gamma)-Acetyldiaminobutyrate <=> Ectoine. N(gamma)-Acetyldiaminobutyrate <=> H2O + Ectoine (R06979, EC 4.2.1.108). Catalysed by L-ectoine synthase: DVA86_30385.

## Assimilatory sulfate reduction, sulfate => H2S (module M00176, complete in this genome)
1) Sulfate <=> Adenylyl sulfate. ATP + Sulfate <=> Diphosphate + Adenylyl sulfate (R00529, EC 2.7.7.4). Catalysed by sulfate adenylyltransferase subunit 1: DVA86_35075; sulfate adenylyltransferase subunit 2: DVA86_15250.
2) Adenylyl sulfate <=> 3'-Phosphoadenylyl sulfate. ATP + Adenylyl sulfate <=> ADP + 3'-Phosphoadenylyl sulfate (R00509, EC 2.7.1.25). Catalysed by adenylylsulfate kinase: cysC (DVA86_15255), DVA86_30785.
3) 3'-Phosphoadenylyl sulfate <=> Sulfite. Thioredoxin + 3'-Phosphoadenylyl sulfate <=> Thioredoxin disulfide + Sulfite + Adenosine 3',5'-bisphosphate (R02021, EC 1.8.4.8). Catalysed by phosphoadenosine phosphosulfate reductase: DVA86_30790.
4) Sulfite <=> Hydrogen sulfide. Hydrogen sulfide + 6 Oxidized ferredoxin + 3 H2O <=> Sulfite + 6 Reduced ferredoxin + 6 H+ (R00859, EC 1.8.7.1). Catalysed by sulfite reductase (ferredoxin): DVA86_30800.

## Phosphate acetyltransferase-acetate kinase pathway, acetyl-CoA => acetate (module M00579, complete in this genome)
1) Acetyl-CoA <=> Acetyl phosphate. Acetyl-CoA + Orthophosphate <=> CoA + Acetyl phosphate (R00230, EC 2.3.1.8). Catalysed by phosphate acetyltransferase: DVA86_17045.
2) Acetyl phosphate <=> Acetate. ATP + Acetate <=> ADP + Acetyl phosphate (R00315, EC 2.7.2.1). Catalysed by acetate kinase: DVA86_25430.

## CAM (Crassulacean acid metabolism), dark (module M00168, complete in this genome)
1) Phosphoenolpyruvate + CO2 <=> Oxaloacetate. Orthophosphate + Oxaloacetate <=> H2O + Phosphoenolpyruvate + CO2 (R00345, EC 4.1.1.31). Catalysed by phosphoenolpyruvate carboxylase: DVA86_31995.
2) Oxaloacetate <=> (S)-Malate. (S)-Malate + NAD+ <=> Oxaloacetate + NADH + H+ (R00342, EC 1.1.1.37). Catalysed by malate dehydrogenase: DVA86_09970.

## Reductive citrate cycle (Arnon-Buchanan cycle) (module M00173, partly present)
1) Acetyl-CoA <=> Pyruvate. 2 Reduced ferredoxin + Acetyl-CoA + CO2 + 2 H+ <=> 2 Oxidized ferredoxin + Pyruvate + CoA (R01196, EC 1.2.7.11). Catalysed by 2-oxoglutarate/2-oxoacid ferredoxin oxidoreductase subunit alpha: DVA86_31750; 2-oxoglutarate/2-oxoacid ferredoxin oxidoreductase subunit beta: DVA86_31755.
2) Pyruvate <=> Phosphoenolpyruvate. ATP + Pyruvate + Orthophosphate <=> AMP + Phosphoenolpyruvate + Diphosphate (R00206, EC 2.7.9.1). Catalysed by pyruvate, orthophosphate dikinase: DVA86_19685.
3) Phosphoenolpyruvate <=> Oxaloacetate. Reaction R00345 (DVA86_31995), as in step 1 of module M00168.
Alternative to steps 2-3: Pyruvate <=> Oxaloacetate. ATP + Pyruvate + HCO3- <=> ADP + Orthophosphate + Oxaloacetate (R00344, EC 6.4.1.1). Catalysed by pyruvate carboxylase: DVA86_34195.
4) Oxaloacetate <=> (S)-Malate. Reaction R00342 (DVA86_09970), as in step 2 of module M00168.
5) (S)-Malate <=> Fumarate. (S)-Malate <=> Fumarate + H2O (R01082, EC 4.2.1.2). Catalysed by fumarate hydratase, class I: DVA86_16220; fumarate hydratase, class II: DVA86_16225.
6) Fumarate <=> Succinate. Quinone + Succinate <=> Hydroquinone + Fumarate (R02164, EC 1.3.5.1). Catalysed by succinate dehydrogenase flavoprotein subunit: DVA86_09850, DVA86_16050, DVA86_28595; succinate dehydrogenase iron-sulfur subunit: DVA86_09855, DVA86_16055, DVA86_28590; succinate dehydrogenase cytochrome b subunit: sdhC (DVA86_09840), DVA86_28600; succinate dehydrogenase membrane anchor subunit: DVA86_09845.
7) Succinate <=> Succinyl-CoA. ATP + Succinate + CoA <=> ADP + Orthophosphate + Succinyl-CoA (R00405, EC 6.2.1.5). Catalysed by succinyl-CoA synthetase alpha subunit: DVA86_02180, DVA86_10025; succinyl-CoA synthetase beta subunit: DVA86_02185, DVA86_10030.
8) Succinyl-CoA <=> 2-Oxoglutarate. 2 Reduced ferredoxin + Succinyl-CoA + CO2 + 2 H+ <=> 2 Oxidized ferredoxin + 2-Oxoglutarate + CoA (R01197, EC 1.2.7.11, 1.2.7.3). Catalysed by 2-oxoglutarate/2-oxoacid ferredoxin oxidoreductase subunit alpha: DVA86_31750; 2-oxoglutarate/2-oxoacid ferredoxin oxidoreductase subunit beta: DVA86_31755.
9) 2-Oxoglutarate <=> Isocitrate. Isocitrate + NADP+ <=> 2-Oxoglutarate + CO2 + NADPH + H+ (R00267, EC 1.1.1.42). Catalysed by isocitrate dehydrogenase: DVA86_01315.
10) Isocitrate <=> cis-Aconitate. Isocitrate <=> cis-Aconitate + H2O (R01900, EC 4.2.1.3). Catalysed by aconitate hydratase A / 2-methylisocitrate dehydratase: acnA (DVA86_09810).
11) cis-Aconitate <=> Citrate. Citrate <=> cis-Aconitate + H2O (R01325, EC 4.2.1.3). Catalysed by aconitate hydratase A / 2-methylisocitrate dehydratase: acnA.
12) Citrate <=> (3S)-Citryl-CoA. Reaction R01322. No gene is listed for this step.
13) (3S)-Citryl-CoA <=> Oxaloacetate + Acetyl-CoA. Reaction R00354. No gene is listed for this step.

## Reductive pentose phosphate cycle (Calvin cycle) (module M00165, partly present)
1) CO2 + D-Ribulose 1,5-bisphosphate <=> 3-Phospho-D-glycerate. Reaction R00024. No gene is listed for this step.
2) 3-Phospho-D-glycerate <=> 3-Phospho-D-glyceroyl phosphate. ATP + 3-Phospho-D-glycerate <=> ADP + 3-Phospho-D-glyceroyl phosphate (R01512, EC 2.7.2.3). Catalysed by phosphoglycerate kinase: DVA86_10330.
3) 3-Phospho-D-glyceroyl phosphate <=> D-Glyceraldehyde 3-phosphate. D-Glyceraldehyde 3-phosphate + Orthophosphate + NAD+ <=> 3-Phospho-D-glyceroyl phosphate + NADH + H+ (R01061, EC 1.2.1.12). Catalysed by glyceraldehyde 3-phosphate dehydrogenase (phosphorylating): gap (DVA86_10325), gap (DVA86_16645).
4) D-Glyceraldehyde 3-phosphate <=> Glycerone phosphate (R01015, EC 5.3.1.1). Catalysed by triosephosphate isomerase (TIM): DVA86_10335.
5) D-Glyceraldehyde 3-phosphate + Glycerone phosphate <=> D-Fructose 1,6-bisphosphate. D-Fructose 1,6-bisphosphate <=> Glycerone phosphate + D-Glyceraldehyde 3-phosphate (R01068, EC 4.1.2.13). Catalysed by fructose-bisphosphate aldolase, class II: DVA86_03235, DVA86_20220.
6) D-Fructose 1,6-bisphosphate <=> D-Fructose 6-phosphate. D-Fructose 1,6-bisphosphate + H2O <=> D-Fructose 6-phosphate + Orthophosphate (R00762, EC 3.1.3.11). Catalysed by fructose-1,6-bisphosphatase II: glpX (DVA86_16135).
7) D-Fructose 6-phosphate + D-Glyceraldehyde 3-phosphate <=> D-Erythrose 4-phosphate + D-Xylulose 5-phosphate. Reaction R01067 (DVA86_10430, DVA86_33395), as in step 8 of module M00004.
8) D-Erythrose 4-phosphate + Glycerone phosphate <=> Sedoheptulose 1,7-bisphosphate. Sedoheptulose 1,7-bisphosphate <=> Glycerone phosphate + D-Erythrose 4-phosphate (R01829, EC 4.1.2.13). Catalysed by fructose-bisphosphate aldolase, class II: DVA86_03235, DVA86_20220.
9) From the product of step 7: D-Erythrose 4-phosphate + D-Fructose 6-phosphate <=> Sedoheptulose 7-phosphate + D-Glyceraldehyde 3-phosphate. Reaction R08575 (tal), as in step 7 of module M00004.
10) From the product of step 8: Sedoheptulose 1,7-bisphosphate <=> Sedoheptulose 7-phosphate. Reaction R01845. No gene is listed for this step.
11) Sedoheptulose 7-phosphate + D-Glyceraldehyde 3-phosphate <=> D-Ribose 5-phosphate + D-Xylulose 5-phosphate. Reaction R01641 (DVA86_10430, DVA86_33395), as in step 6 of module M00004.
12) D-Ribose 5-phosphate <=> D-Ribulose 5-phosphate. Reaction R01056 (DVA86_16470, DVA86_33555), as in step 5 of module M00004.
13) From the product of step 11: D-Xylulose 5-phosphate <=> D-Ribulose 5-phosphate. Reaction R01529 (rpe), as in step 4 of module M00004.
14) D-Ribulose 5-phosphate <=> D-Ribulose 1,5-bisphosphate. Reaction R01523. No gene is listed for this step.

## Lysine degradation, bacteria, L-lysine => glutarate => succinate/acetyl-CoA (module M00957, partly present)
1) L-Lysine <=> 5-Aminopentanamide. L-Lysine + Oxygen <=> 5-Aminopentanamide + CO2 + H2O (R00449, EC 1.13.12.2). Catalysed by lysine 2-monooxygenase: DVA86_12425.
2) 5-Aminopentanamide <=> 5-Aminopentanoate. 5-Aminopentanamide + H2O <=> 5-Aminopentanoate + Ammonia (R02273, EC 3.5.1.30). Catalysed by 5-aminopentanamidase: DVA86_12430, DVA86_22405.
3) 5-Aminopentanoate <=> 5-Oxopentanoate. 5-Aminopentanoate + 2-Oxoglutarate <=> 5-Oxopentanoate + L-Glutamate (R02274, EC 2.6.1.48). Catalysed by 4-aminobutyrate aminotransferase / (S)-3-amino-2-methylpropionate transaminase / 5-aminovalerate transaminase: gabT (DVA86_30655).
4) 5-Oxopentanoate <=> Glutarate. 5-Oxopentanoate + NAD+ + H2O <=> Glutarate + NADH + H+ (R02401, EC 1.2.1.20). Catalysed by succinate-semialdehyde dehydrogenase / glutarate-semialdehyde dehydrogenase: DVA86_03590, DVA86_13455, DVA86_16785, DVA86_30245, DVA86_33345.
5) Glutarate + 2-Oxoglutarate <=> (S)-2-Hydroxyglutarate + Succinate. Reaction R12216. No gene is listed for this step.
6) (S)-2-Hydroxyglutarate <=> 2-Oxoglutarate. (S)-2-Hydroxyglutarate + Quinone <=> 2-Oxoglutarate + Hydroquinone (R12217, EC 1.1.5.13). Catalysed by (S)-2-hydroxyglutarate dehydrogenase: DVA86_23095.
7) From the product of step 4: Glutarate <=> Glutaryl-CoA. Reaction R13035. No gene is listed for this step.
8) Glutaryl-CoA <=> Crotonoyl-CoA. Glutaryl-CoA + Electron-transferring flavoprotein <=> Crotonoyl-CoA + Reduced electron-transferring flavoprotein + CO2 (R02488, EC 1.3.8.6). Catalysed by glutaryl-CoA dehydrogenase: DVA86_04240.
9) Crotonoyl-CoA <=> (S)-3-Hydroxybutanoyl-CoA. (S)-3-Hydroxybutanoyl-CoA <=> Crotonoyl-CoA + H2O (R03026, EC 4.2.1.17). Catalysed by enoyl-CoA hydratase: DVA86_07125, DVA86_07155, DVA86_16875; 3-hydroxyacyl-CoA dehydrogenase / enoyl-CoA hydratase / 3-hydroxybutyryl-CoA epimerase: DVA86_07845.
10) (S)-3-Hydroxybutanoyl-CoA <=> Acetoacetyl-CoA. (S)-3-Hydroxybutanoyl-CoA + NAD+ <=> Acetoacetyl-CoA + NADH + H+ (R01975, EC 1.1.1.35). Catalysed by 3-hydroxyacyl-CoA dehydrogenase / enoyl-CoA hydratase / 3-hydroxybutyryl-CoA epimerase: DVA86_07845.
11) Acetoacetyl-CoA <=> Acetyl-CoA. 2 Acetyl-CoA <=> CoA + Acetoacetyl-CoA (R00238, EC 2.3.1.16, 2.3.1.9). Catalysed by acetyl-CoA C-acetyltransferase: DVA86_07840, DVA86_10785, DVA86_20865, DVA86_24220; acetyl-CoA acyltransferase: DVA86_07225, DVA86_09730, DVA86_24125.

## Phenylacetate degradation, phenylaxetate => acetyl-CoA/succinyl-CoA (module M00878, partly present)
1) Phenylacetic acid <=> Phenylacetyl-CoA. ATP + Phenylacetic acid + CoA <=> AMP + Diphosphate + Phenylacetyl-CoA (R02539, EC 6.2.1.30). Catalysed by phenylacetate-CoA ligase: paaF (DVA86_24025).
2) Phenylacetyl-CoA <=> 2-(1,2-Epoxy-1,2-dihydrophenyl)acetyl-CoA. Phenylacetyl-CoA + Oxygen + NADPH + H+ <=> 2-(1,2-Epoxy-1,2-dihydrophenyl)acetyl-CoA + H2O + NADP+ (R09838, EC 1.14.13.149). Catalysed by ring-1,2-phenylacetyl-CoA epoxidase subunit PaaC: paaI (DVA86_13150); ring-1,2-phenylacetyl-CoA epoxidase subunit PaaD: paaJ (DVA86_13155); ring-1,2-phenylacetyl-CoA epoxidase subunit PaaE: DVA86_13160.
3) 2-(1,2-Epoxy-1,2-dihydrophenyl)acetyl-CoA <=> 2-Oxepin-2(3H)-ylideneacetyl-CoA (R09837, EC 5.3.3.18). Catalysed by 2-(1,2-epoxy-1,2-dihydrophenyl)acetyl-CoA isomerase: DVA86_07205, DVA86_29920.
4) 2-Oxepin-2(3H)-ylideneacetyl-CoA <=> 3-Oxo-5,6-dehydrosuberyl-CoA semialdehyde. Reaction R09836. No gene is listed for this step.
5) 3-Oxo-5,6-dehydrosuberyl-CoA semialdehyde <=> 3-Oxo-5,6-dehydrosuberyl-CoA. Reaction R09820. No gene is listed for this step.
6) 3-Oxo-5,6-dehydrosuberyl-CoA <=> 5-Carboxy-2-pentenoyl-CoA. 3-Oxo-5,6-dehydrosuberyl-CoA + CoA <=> 5-Carboxy-2-pentenoyl-CoA + Acetyl-CoA (R09839, EC 2.3.1.223). Catalysed by 2-(1,2-epoxy-1,2-dihydrophenyl)acetyl-CoA isomerase: DVA86_07205, DVA86_29920.
7) 5-Carboxy-2-pentenoyl-CoA <=> (3S)-3-Hydroxyadipyl-CoA. 5-Carboxy-2-pentenoyl-CoA + H2O <=> (3S)-3-Hydroxyadipyl-CoA (R06942, EC 4.2.1.17). Catalysed by enoyl-CoA hydratase: DVA86_07125, DVA86_07155, DVA86_16875; 3-hydroxyacyl-CoA dehydrogenase / enoyl-CoA hydratase / 3-hydroxybutyryl-CoA epimerase: DVA86_07845.
8) (3S)-3-Hydroxyadipyl-CoA <=> 3-Oxoadipyl-CoA. (3S)-3-Hydroxyadipyl-CoA + NAD+ <=> 3-Oxoadipyl-CoA + NADH + H+ (R06941, EC 1.1.1.157, 1.1.1.35). Catalysed by 3-hydroxybutyryl-CoA dehydrogenase: DVA86_00495, DVA86_02485, DVA86_03370, DVA86_05415, DVA86_07130, DVA86_20795; 3-hydroxyacyl-CoA dehydrogenase / enoyl-CoA hydratase / 3-hydroxybutyryl-CoA epimerase: DVA86_07845.
9) 3-Oxoadipyl-CoA <=> Succinyl-CoA. Succinyl-CoA + Acetyl-CoA <=> CoA + 3-Oxoadipyl-CoA (R00829, EC 2.3.1.16). Catalysed by acetyl-CoA acyltransferase: DVA86_07225, DVA86_09730, DVA86_24125.

## F420 biosynthesis, archaea (module M00378, partly present)
1) 5-Amino-6-(1-D-ribitylamino)uracil <=> 5-Amino-5-(4-hydroxybenzyl)-6-(D-ribitylimino)-5,6-dihydrouracil. 5-Amino-6-(1-D-ribitylamino)uracil + L-Tyrosine + S-Adenosyl-L-methionine <=> 5-Amino-5-(4-hydroxybenzyl)-6-(D-ribitylimino)-5,6-dihydrouracil + Iminoglycine + L-Methionine + 5'-Deoxyadenosine (R12161, EC 2.5.1.147). Catalysed by FO synthase: DVA86_19975.
2) 5-Amino-5-(4-hydroxybenzyl)-6-(D-ribitylimino)-5,6-dihydrouracil <=> 7,8-Didemethyl-8-hydroxy-5-deazariboflavin. 5-Amino-5-(4-hydroxybenzyl)-6-(D-ribitylimino)-5,6-dihydrouracil + S-Adenosyl-L-methionine <=> 7,8-Didemethyl-8-hydroxy-5-deazariboflavin + Ammonia + L-Methionine + 5'-Deoxyadenosine (R12162, EC 4.3.1.32). Catalysed by FO synthase: DVA86_19975.
3) New starting compound: (2S)-2-Phospholactate <=> (2S)-Lactyl-2-diphospho-5'-guanosine. (2S)-2-Phospholactate + GTP <=> (2S)-Lactyl-2-diphospho-5'-guanosine + Diphosphate (R09397, EC 2.7.7.68). Catalysed by 2-phospho-L-lactate/phosphoenolpyruvate guanylyltransferase: cofC (DVA86_11530).
4) (2S)-Lactyl-2-diphospho-5'-guanosine + 7,8-Didemethyl-8-hydroxy-5-deazariboflavin <=> Coenzyme F420-0. 7,8-Didemethyl-8-hydroxy-5-deazariboflavin + (2S)-Lactyl-2-diphospho-5'-guanosine <=> Coenzyme F420-0 + GMP (R09398, EC 2.7.8.28). Catalysed by LPPG:FO 2-phospho-L-lactate transferase: DVA86_15730.
5) Coenzyme F420-0 <=> Coenzyme F420-1. Coenzyme F420-0 + GTP + L-Glutamate <=> Coenzyme F420-1 + GDP + Orthophosphate (R09399, EC 6.3.2.31). Catalysed by dehydro coenzyme F420 reductase / coenzyme F420-0:L-glutamate ligase / coenzyme F420-1:gamma-L-glutamate ligase: DVA86_15735.
6) Coenzyme F420-1 <=> Coenzyme F420. Coenzyme F420-1 + GTP + L-Glutamate <=> Coenzyme F420 + GDP + Orthophosphate (R09400, EC 6.3.2.34). Catalysed by dehydro coenzyme F420 reductase / coenzyme F420-0:L-glutamate ligase / coenzyme F420-1:gamma-L-glutamate ligase: DVA86_15735.

## Xylene degradation, xylene => methylbenzoate (module M00537, partly present)
1) p-Xylene <=> 4-Methylbenzyl alcohol. Reaction R05288. No gene is listed for this step.
2) 4-Methylbenzyl alcohol <=> p-Tolualdehyde. 4-Methylbenzyl alcohol + NAD+ <=> p-Tolualdehyde + NADH + H+ (R05282, EC 1.1.1.90). Catalysed by aryl-alcohol dehydrogenase: DVA86_16630.
3) p-Tolualdehyde <=> Toluate. p-Tolualdehyde + NADP+ + H2O <=> Toluate + NADPH + H+ (R05289, EC 1.2.1.28). Catalysed by benzaldehyde dehydrogenase (NAD): DVA86_00560.
4) New starting compound: o-Xylene <=> 2-Methylbenzyl alcohol. Reaction R05442. No gene is listed for this step.
5) 2-Methylbenzyl alcohol <=> 2-Methylbenzaldehyde. 2-Methylbenzyl alcohol + NAD+ <=> 2-Methylbenzaldehyde + NADH + H+ (R05348, EC 1.1.1.90). Catalysed by aryl-alcohol dehydrogenase: DVA86_16630.
6) 2-Methylbenzaldehyde <=> o-Toluate. 2-Methylbenzaldehyde + NADP+ + H2O <=> o-Toluate + NADPH + H+ (R05663, EC 1.2.1.28). Catalysed by benzaldehyde dehydrogenase (NAD): DVA86_00560.
7) New starting compound: m-Xylene <=> 3-Methylbenzyl alcohol. Reaction R05443. No gene is listed for this step.
8) 3-Methylbenzyl alcohol <=> 3-Methylbenzaldehyde. 3-Methylbenzyl alcohol + NAD+ <=> 3-Methylbenzaldehyde + NADH + H+ (R05347, EC 1.1.1.90). Catalysed by aryl-alcohol dehydrogenase: DVA86_16630.
9) 3-Methylbenzaldehyde <=> m-Methylbenzoate. 3-Methylbenzaldehyde + NADP+ + H2O <=> m-Methylbenzoate + NADPH + H+ (R05664, EC 1.2.1.28). Catalysed by benzaldehyde dehydrogenase (NAD): DVA86_00560.

## Semi-phosphorylative Entner-Doudoroff pathway, gluconate => glycerate-3P (module M00308, partly present)
1) D-Gluconic acid <=> 2-Dehydro-3-deoxy-D-gluconate. Reaction R01538. No gene is listed for this step.
2) 2-Dehydro-3-deoxy-D-gluconate <=> 2-Dehydro-3-deoxy-6-phospho-D-gluconate. ATP + 2-Dehydro-3-deoxy-D-gluconate <=> ADP + 2-Dehydro-3-deoxy-6-phospho-D-gluconate (R01541, EC 2.7.1.45). Catalysed by 2-dehydro-3-deoxygluconokinase: DVA86_00275, DVA86_14855.
3) 2-Dehydro-3-deoxy-6-phospho-D-gluconate <=> D-Glyceraldehyde 3-phosphate + Pyruvate (R05605, EC 4.1.2.14). Catalysed by 2-dehydro-3-deoxyphosphogluconate aldolase / (4S)-4-hydroxy-2-oxoglutarate aldolase: eda (DVA86_00280), DVA86_03570, DVA86_28360.
4) D-Glyceraldehyde 3-phosphate <=> 3-Phospho-D-glyceroyl phosphate. Reaction R01061 (gap), as in step 3 of module M00165.
5) 3-Phospho-D-glyceroyl phosphate <=> 3-Phospho-D-glycerate. Reaction R01512 (DVA86_10330), as in step 2 of module M00165.

## Assimilatory nitrate reduction, nitrate => ammonia (module M00531, partly present)
1) Nitrate <=> Nitrite. Nitrite + Acceptor + H2O <=> Nitrate + Reduced acceptor (R00798, EC 1.7.99.-). Catalysed by assimilatory nitrate reductase electron transfer subunit: DVA86_21095; assimilatory nitrate reductase catalytic subunit: DVA86_21065.
2) Nitrite <=> Ammonia. Ammonia + 3 NAD+ + 2 H2O <=> Nitrite + 3 NADH + 3 H+ (R00787, EC 1.7.1.15). Catalysed by nitrite reductase (NADH) large subunit: DVA86_21100; nitrite reductase (NADH) small subunit: nirD (DVA86_21105).

## Toluene degradation, toluene => benzoate (module M00538, partly present)
1) Toluene <=> Benzyl alcohol. Reaction R02550. No gene is listed for this step.
2) Benzyl alcohol <=> Benzaldehyde. Benzyl alcohol + NAD+ <=> Benzaldehyde + NADH + H+ (R01763, EC 1.1.1.90). Catalysed by aryl-alcohol dehydrogenase: DVA86_16630.
3) Benzaldehyde <=> Benzoate. Benzaldehyde + NAD+ + H2O <=> Benzoate + NADH + H+ (R01419, EC 1.2.1.28). Catalysed by benzaldehyde dehydrogenase (NAD): DVA86_00560.

## Catechol ortho-cleavage, catechol => 3-oxoadipate (module M00568, partly present)
1) Catechol <=> cis,cis-Muconate. Reaction R00817. No gene is listed for this step.
2) cis,cis-Muconate <=> (S)-5-Oxo-2,5-dihydrofuran-2-acetate (R06989, EC 5.5.1.1). Catalysed by muconate cycloisomerase: DVA86_03975.
3) (S)-5-Oxo-2,5-dihydrofuran-2-acetate <=> 2-Oxo-2,3-dihydrofuran-5-acetate. Reaction R06990. No gene is listed for this step.
4) 2-Oxo-2,3-dihydrofuran-5-acetate <=> 3-Oxoadipate. 2-Oxo-2,3-dihydrofuran-5-acetate + H2O <=> 3-Oxoadipate (R02991, EC 3.1.1.24). Catalysed by 3-oxoadipate enol-lactonase / 4-carboxymuconolactone decarboxylase: pcaC (DVA86_00355), DVA86_00575.

## Further reactions
Acetyl-CoA <=> Malonyl-CoA. ATP + Acetyl-CoA + HCO3- <=> ADP + Orthophosphate + Malonyl-CoA (R00742, EC 6.4.1.2). Catalysed by acetyl-CoA carboxylase, biotin carboxylase subunit: DVA86_19255; acetyl-CoA/propionyl-CoA/long-chain acyl-CoA carboxylase, biotin carboxylase, biotin carboxyl carrier protein: DVA86_15555.
3-Hydroxypropionyl-CoA <=> Propenoyl-CoA. 3-Hydroxypropionyl-CoA <=> Propenoyl-CoA + H2O (R03045, EC 4.2.1.17). Catalysed by enoyl-CoA hydratase: DVA86_07125, DVA86_07155, DVA86_16875; 3-hydroxyacyl-CoA dehydrogenase / enoyl-CoA hydratase / 3-hydroxybutyryl-CoA epimerase: DVA86_07845.
Propanoyl-CoA <=> (S)-Methylmalonyl-CoA. ATP + Propanoyl-CoA + HCO3- <=> ADP + Orthophosphate + (S)-Methylmalonyl-CoA (R01859, EC 6.4.1.3). Catalysed by acetyl-CoA/propionyl-CoA/long-chain acyl-CoA carboxylase, biotin carboxylase, biotin carboxyl carrier protein: DVA86_15555; propionyl-CoA/long-chain acyl-CoA carboxylase carboxyl transferase subunit: DVA86_15535, DVA86_18240; acyl-CoA carboxylase epsilon subunit: DVA86_15540.
(S)-Methylmalonyl-CoA <=> (R)-Methylmalonyl-CoA. (R)-Methylmalonyl-CoA <=> (S)-Methylmalonyl-CoA (R02765, EC 5.1.99.1). Catalysed by methylmalonyl-CoA/ethylmalonyl-CoA epimerase: DVA86_07185, mce (DVA86_20860).
(R)-Methylmalonyl-CoA <=> Succinyl-CoA (R00833, EC 5.4.99.2). Catalysed by methylmalonyl-CoA mutase: DVA86_23125, DVA86_23130; methylmalonyl-CoA mutase, N-terminal domain: DVA86_07165, DVA86_14395; methylmalonyl-CoA mutase, C-terminal domain: DVA86_07170.
2-Hydroxymuconate <=> gamma-Oxalocrotonate (R03966, EC 5.3.2.6). Catalysed by 4-oxalocrotonate tautomerase: DVA86_07410, DVA86_26670.
2-Hydroxy-5-methyl-cis,cis-muconate <=> 2-Oxo-5-methyl-cis-muconate (R05389, EC 5.3.2.6). Catalysed by 4-oxalocrotonate tautomerase: DVA86_07410, DVA86_26670.
(2S)-Ethylmalonyl-CoA <=> (2R)-Ethylmalonyl-CoA (R09979, EC 5.1.99.1). Catalysed by methylmalonyl-CoA/ethylmalonyl-CoA epimerase: DVA86_07185, mce.
(2R)-Ethylmalonyl-CoA <=> (2S)-Methylsuccinyl-CoA (R09292, EC 5.4.99.63). Catalysed by ethylmalonyl-CoA mutase: DVA86_00480.
Oxaloacetate + Acetyl-CoA <=> Citrate. Citrate + CoA <=> Acetyl-CoA + H2O + Oxaloacetate (R00351, EC 2.3.3.1). Catalysed by citrate synthase: DVA86_03605, DVA86_05990, DVA86_12130.
Isocitrate <=> Oxalosuccinate. Isocitrate + NADP+ <=> Oxalosuccinate + NADPH + H+ (R01899, EC 1.1.1.42). Catalysed by isocitrate dehydrogenase: DVA86_01315.
Oxalosuccinate <=> 2-Oxoglutarate. Oxalosuccinate <=> 2-Oxoglutarate + CO2 (R00268, EC 1.1.1.42). Catalysed by isocitrate dehydrogenase: DVA86_01315.
2-Oxoglutarate <=> L-Glutamate. L-Glutamate + NADP+ + H2O <=> 2-Oxoglutarate + Ammonia + NADPH + H+ (R00248, EC 1.4.1.13, 1.4.1.4). Catalysed by glutamate dehydrogenase (NADP+): DVA86_02360; glutamate synthase (NADPH) large chain: DVA86_31815; glutamate synthase (NADPH) small chain: DVA86_31810.
L-2-Aminoadipate 6-semialdehyde <=> L-2-Aminoadipate (R13037). Catalysed by L-aminoadipate-semialdehyde dehydrogenase: DVA86_06370.
Glycine <=> L-Serine. 5,10-Methylenetetrahydrofolate + Glycine + H2O <=> Tetrahydrofolate + L-Serine (R00945, EC 2.1.2.1). Catalysed by glycine hydroxymethyltransferase: DVA86_27170.
D-Glycerate <=> 2-Phospho-D-glycerate. D-Glycerate + ATP <=> 2-Phospho-D-glycerate + ADP (R08572, EC 2.7.1.165). Catalysed by glycerate 2-kinase: DVA86_00450, DVA86_09050.
2-Phospho-D-glycerate <=> Phosphoenolpyruvate. 2-Phospho-D-glycerate <=> Phosphoenolpyruvate + H2O (R00658, EC 4.2.1.11). Catalysed by enolase 1/2/3: DVA86_24295.
trans-Cinnamate <=> cis-3-(3-Carboxyethenyl)-3,5-cyclohexadiene-1,2-diol. trans-Cinnamate + Oxygen + NADH + H+ <=> cis-3-(3-Carboxyethenyl)-3,5-cyclohexadiene-1,2-diol + NAD+ (R06783, EC 1.14.12.19). Catalysed by 3-phenylpropionate/trans-cinnamate dioxygenase ferredoxin reductase component: DVA86_08195, DVA86_21045; 3-phenylpropionate/trans-cinnamate dioxygenase ferredoxin component: DVA86_10480, DVA86_30935.
5,10-Methylenetetrahydromethanopterin <=> 5-Methyl-5,6,7,8-tetrahydromethanopterin. 5,10-Methylenetetrahydromethanopterin + Reduced coenzyme F420 <=> 5-Methyl-5,6,7,8-tetrahydromethanopterin + Coenzyme F420 (R04464, EC 1.5.98.2). Catalysed by 5,10-methylenetetrahydromethanopterin reductase: DVA86_22795.
Acetate <=> Acetyl-CoA. ATP + Acetate + CoA <=> AMP + Diphosphate + Acetyl-CoA (R00235, EC 6.2.1.1). Catalysed by acetyl-CoA synthetase: DVA86_00095, acs (DVA86_14175), DVA86_30910.
10-Formyltetrahydrofolate <=> 5,10-Methenyltetrahydrofolate. 5,10-Methenyltetrahydrofolate + H2O <=> 10-Formyltetrahydrofolate + H+ (R01655, EC 3.5.4.9). Catalysed by methylenetetrahydrofolate dehydrogenase (NADP+) / methenyltetrahydrofolate cyclohydrolase: DVA86_09985.
5,10-Methenyltetrahydrofolate <=> 5,10-Methylenetetrahydrofolate. 5,10-Methylenetetrahydrofolate + NADP+ <=> 5,10-Methenyltetrahydrofolate + NADPH (R01220, EC 1.5.1.5). Catalysed by methylenetetrahydrofolate dehydrogenase (NADP+) / methenyltetrahydrofolate cyclohydrolase: DVA86_09985.
5,10-Methylenetetrahydrofolate <=> 5-Methyltetrahydrofolate. 5-Methyltetrahydrofolate + NAD+ <=> 5,10-Methylenetetrahydrofolate + NADH + H+ (R07168, EC 1.5.1.54). Catalysed by methylenetetrahydrofolate reductase (NADH): metF (DVA86_08210).
(2R)-O-Phospho-3-sulfolactate <=> (2R)-3-Sulfolactate. (2R)-O-Phospho-3-sulfolactate + H2O <=> (2R)-3-Sulfolactate + Orthophosphate (R05789, EC 3.1.3.71). Catalysed by 2-phosphosulfolactate phosphatase: DVA86_05345.
(2R)-3-Sulfolactate <=> 3-Sulfopyruvate. (2R)-3-Sulfolactate + NAD+ <=> 3-Sulfopyruvate + NADH + H+ (R07136, EC 1.1.1.37). Catalysed by malate dehydrogenase: DVA86_09970.
D-Galactonate <=> 2-Dehydro-3-deoxy-D-galactonate. D-Galactonate <=> 2-Dehydro-3-deoxy-D-galactonate + H2O (R03033, EC 4.2.1.6). Catalysed by galactonate dehydratase: DVA86_02110, DVA86_17985.
5-Carboxymethyl-2-hydroxymuconate <=> 5-Carboxy-2-oxohept-3-enedioate (R04379, EC 5.3.3.10). Catalysed by 5-carboxymethyl-2-hydroxymuconate isomerase: DVA86_09390.
Cyclohexane-1-carboxylate <=> Cyclohexane-1-carbonyl-CoA. Cyclohexane-1-carboxylate + CoA + ATP <=> Cyclohexane-1-carbonyl-CoA + AMP + Diphosphate (R05620, EC 6.2.1.-). Catalysed by cyclohexanecarboxylate-CoA ligase: DVA86_03915.
3-Oxopropanoate <=> Acetyl-CoA. 3-Oxopropanoate + CoA + NAD+ <=> Acetyl-CoA + CO2 + NADH + H+ (R00705, EC 1.2.1.18, 1.2.1.27). Catalysed by malonate-semialdehyde dehydrogenase (acetylating) / methylmalonate-semialdehyde dehydrogenase: mmsA (DVA86_12175), mmsA (DVA86_34165).
3-Oxopropanoate <=> Acetyl-CoA. 3-Oxopropanoate + CoA + NADP+ <=> Acetyl-CoA + CO2 + NADPH + H+ (R00706, EC 1.2.1.18). Catalysed by malonate-semialdehyde dehydrogenase (acetylating) / methylmalonate-semialdehyde dehydrogenase: mmsA.
D-Fructose 6-phosphate <=> D-Fructose 1,6-bisphosphate. ATP + D-Fructose 6-phosphate <=> ADP + D-Fructose 1,6-bisphosphate (R00756, EC 2.7.1.11). Catalysed by ATP-dependent phosphofructokinase / diphosphate-dependent phosphofructokinase: DVA86_08065, DVA86_17040.
Thiosulfate <=> Tetrathionate. 2 Thiosulfate + Decylubiquinone <=> Tetrathionate + Decylubiquinol (R07177, EC 1.8.5.2). Catalysed by thiosulfate dehydrogenase (quinone) large subunit: DVA86_10110.
(Z)-But-2-ene-1,2,3-tricarboxylate <=> (2S,3R)-3-Hydroxybutane-1,2,3-tricarboxylate. (2S,3R)-3-Hydroxybutane-1,2,3-tricarboxylate <=> (Z)-But-2-ene-1,2,3-tricarboxylate + H2O (R04425, EC 4.2.1.99). Catalysed by aconitate hydratase A / 2-methylisocitrate dehydratase: acnA.
Acetaldehyde <=> Acetate. Acetaldehyde + NAD+ + H2O <=> Acetate + NADH + H+ (R00710, EC 1.2.1.3). Catalysed by aldehyde dehydrogenase (NAD+): DVA86_08720, DVA86_13995, DVA86_15615, DVA86_16525, DVA86_18505.
Acetaldehyde <=> Acetate. Acetaldehyde + NADP+ + H2O <=> Acetate + NADPH + H+ (R00711, EC 1.2.1.-). Catalysed by aldehyde dehydrogenase: DVA86_04560.
Glycolate <=> Glyoxylate. Glycolate + Oxygen <=> Glyoxylate + Hydrogen peroxide (R00475, EC 1.1.3.15). Catalysed by glycolate dehydrogenase FAD-linked subunit: DVA86_11430, DVA86_22780.
Glycolate <=> Glyoxylate. Glycolate + Acceptor <=> Glyoxylate + Reduced acceptor (R00476, EC 1.1.99.14). Catalysed by glycolate dehydrogenase FAD-linked subunit: DVA86_11430, DVA86_22780.
Fumarate + Acetoacetate <=> 4-Fumarylacetoacetate. Acetoacetate + Fumarate <=> 4-Fumarylacetoacetate + H2O (R01364, EC 3.7.1.2). Catalysed by fumarylacetoacetase: fahA (DVA86_10645).
(S)-Malate <=> Glyoxylate. (S)-Malate + CoA <=> Acetyl-CoA + H2O + Glyoxylate (R00472, EC 2.3.3.9). Catalysed by malate synthase: aceB (DVA86_00195).
Pyruvate <=> Phosphoenolpyruvate. ATP + Pyruvate <=> ADP + Phosphoenolpyruvate (R00200, EC 2.7.1.40). Catalysed by pyruvate kinase: pyk (DVA86_23595), pyk (DVA86_25425).
Phosphoenolpyruvate <=> Enolpyruvoyl-2-diphospho-5'-guanosine. Phosphoenolpyruvate + GTP <=> Enolpyruvoyl-2-diphospho-5'-guanosine + Diphosphate (R12646, EC 2.7.7.105). Catalysed by 2-phospho-L-lactate/phosphoenolpyruvate guanylyltransferase: cofC.
Enolpyruvoyl-2-diphospho-5'-guanosine + 7,8-Didemethyl-8-hydroxy-5-deazariboflavin <=> Dehydro coenzyme F420-0. Enolpyruvoyl-2-diphospho-5'-guanosine + 7,8-Didemethyl-8-hydroxy-5-deazariboflavin <=> GMP + Dehydro coenzyme F420-0 (R12648, EC 2.7.8.28). Catalysed by LPPG:FO 2-phospho-L-lactate transferase: DVA86_15730.
Dehydro coenzyme F420-0 <=> Coenzyme F420-0. Coenzyme F420-0 + FMN <=> Dehydro coenzyme F420-0 + Reduced FMN (R12720, EC 1.3.8.17). Catalysed by dehydro coenzyme F420 reductase / coenzyme F420-0:L-glutamate ligase / coenzyme F420-1:gamma-L-glutamate ligase: DVA86_15735.
Pyruvate <=> Acetyl-CoA. Pyruvate + CoA + NAD+ <=> Acetyl-CoA + CO2 + NADH + H+ (R00209, EC 1.2.1.104). Catalysed by pyruvate dehydrogenase E1 component: aceE (DVA86_09215), aceE (DVA86_18135); dihydrolipoyl dehydrogenase: lpdA (DVA86_09200); pyruvate dehydrogenase E2 component (dihydrolipoyllysine-residue acetyltransferase): sucB (DVA86_09205).
Pyruvate + Succinate semialdehyde <=> 2,4-Dihydroxyhept-2-enedioate. Succinate semialdehyde + Pyruvate <=> 2,4-Dihydroxyhept-2-enedioate (R01647, EC 4.1.2.52). Catalysed by 4-hydroxy-2-oxoheptanedioate aldolase: DVA86_07380.
Succinate semialdehyde <=> Succinate. Succinate semialdehyde + NAD+ + H2O <=> Succinate + NADH + H+ (R00713, EC 1.2.1.16). Catalysed by succinate-semialdehyde dehydrogenase / glutarate-semialdehyde dehydrogenase: DVA86_03590, DVA86_13455, DVA86_16785, DVA86_30245, DVA86_33345.
Succinate semialdehyde <=> Succinate. Succinate semialdehyde + NADP+ + H2O <=> Succinate + NADPH + H+ (R00714, EC 1.2.1.16, 1.2.1.79). Catalysed by succinate-semialdehyde dehydrogenase / glutarate-semialdehyde dehydrogenase: DVA86_03590, DVA86_13455, DVA86_16785, DVA86_30245, DVA86_33345.
(S)-3-Hydroxybutanoyl-CoA <=> Acetoacetyl-CoA. (S)-3-Hydroxybutanoyl-CoA + NADP+ <=> Acetoacetyl-CoA + NADPH + H+ (R01976, EC 1.1.1.157). Catalysed by 3-hydroxybutyryl-CoA dehydrogenase: DVA86_00495, DVA86_02485, DVA86_03370, DVA86_05415, DVA86_07130, DVA86_20795.
3-Methyl-cis,cis-hexadienedioate <=> 3-Methylmuconolactone (R09229, EC 5.5.1.1). Catalysed by muconate cycloisomerase: DVA86_03975.
Oxaloacetate <=> Phosphoenolpyruvate. GTP + Oxaloacetate <=> GDP + Phosphoenolpyruvate + CO2 (R00431, EC 4.1.1.32). Catalysed by phosphoenolpyruvate carboxykinase (GTP): DVA86_14830.
Oxaloacetate <=> Phosphoenolpyruvate. ITP + Oxaloacetate <=> IDP + Phosphoenolpyruvate + CO2 (R00726, EC 4.1.1.32). Catalysed by phosphoenolpyruvate carboxykinase (GTP): DVA86_14830.
Adipate semialdehyde <=> Adipate. Adipate semialdehyde + NADP+ + H2O <=> Adipate + NADPH + H+ (R05099, EC 1.2.1.4). Catalysed by NADP-dependent aldehyde dehydrogenase: DVA86_30400.
L-Glutamate <=> L-Glutamine. 2 L-Glutamate + NADP+ <=> L-Glutamine + 2-Oxoglutarate + NADPH + H+ (R00114, EC 1.4.1.13). Catalysed by glutamate synthase (NADPH) large chain: DVA86_31815; glutamate synthase (NADPH) small chain: DVA86_31810.
L-Glutamate <=> 2-Oxoglutarate. L-Glutamate + NAD+ + H2O <=> 2-Oxoglutarate + Ammonia + NADH + H+ (R00243, EC 1.4.1.2). Catalysed by glutamate dehydrogenase: DVA86_30985.
